Fatty acid degradation in an organism or community that the file does not name
Subsystem of workspaceSIIIKEstillAddingMetsAndMBs12thSep (franciscozorrilla/Chalmers-iGEM2018), a genome-scale metabolic model of an organism or community that the file does not name. It holds 70 reactions and 23 genes.

reaction | equation | compartment | EC | gene rule | PMID
acetyl-CoA C-acyltransferase (palmitoyl-CoA) | 3-oxooctadecanoyl-CoA + CoA -> acetyl-CoA + palmitoyl-CoA | system | 2.3.1.16 | KQC43355.1 | -
acetyl-CoA C-acetyltransferase | 2 acetyl-CoA -> acetoacetyl-CoA + CoA | system | 2.3.1.9 | KQC40596.1 | -
acetyl-CoA C-acyltransferase (acetyl-CoA) | acetoacetyl-CoA + CoA -> 2 acetyl-CoA | system | 2.3.1.16 | KQC43355.1 | -
acyl-CoA oxidase (hexadecanoyl-CoA) | oxygen + palmitoyl-CoA -> hexadec-2-enoyl-CoA + hydrogen peroxide | system | 1.3.3.6 | KQC44054.1 | -
fatty-acid--CoA ligase (hexadecanoate) | ATP + CoA + palmitate <-> AMP + diphosphate + palmitoyl-CoA | system | 6.2.1.3 | KQC40859.1 or KQC41996.1 or KQC43218.1 or KQC44326.1 | -
acetyl-CoA C-acyltransferase (tetracosanoyl-CoA) | 3-oxohexacosanoyl-CoA + CoA -> acetyl-CoA + tetracosanoyl-CoA | system | 2.3.1.16 | KQC43355.1 | -
fatty-acid--CoA ligase (lignoceric acid), cell envelope | ATP + CoA + lignoceric acid <-> AMP + diphosphate + tetracosanoyl-CoA | system | 6.2.1.3 | KQC40859.1 or KQC41996.1 or KQC43218.1 or KQC45457.1 | -
acyl-CoA oxidase (tetracosanoyl-CoA) | oxygen + tetracosanoyl-CoA -> hydrogen peroxide + trans-tetracos-2-enoyl-CoA | system | 1.3.3.6 | KQC44054.1 | -
acetyl-CoA C-acyltransferase (myristoyl-CoA) | 3-oxopalmitoyl-CoA + CoA -> acetyl-CoA + myristoyl-CoA | system | 2.3.1.16 | KQC43355.1 | -
acyl-CoA oxidase (tetradecanoyl-CoA) | myristoyl-CoA + oxygen -> hydrogen peroxide + trans-tetradec-2-enoyl-CoA | system | 1.3.3.6 | KQC44054.1 | -
fatty-acid--CoA ligase (tetradecanoate) | ATP + CoA + myristate <-> AMP + diphosphate + myristoyl-CoA | system | 6.2.1.3 | KQC40859.1 or KQC41996.1 or KQC43218.1 or KQC44326.1 | -
acetyl-CoA C-acyltransferase (lauroyl-CoA) | 3-oxotetradecanoyl-CoA + CoA -> acetyl-CoA + lauroyl-CoA | system | 2.3.1.16 | KQC43355.1 | -
acyl-CoA oxidase (dodecanoyl-CoA) | lauroyl-CoA + oxygen -> hydrogen peroxide + trans-dodec-2-enoyl-CoA | system | 1.3.3.6 | KQC44054.1 | -
fatty-acid--CoA ligase (dodecanoate) | ATP + CoA + laurate <-> AMP + diphosphate + lauroyl-CoA | system | 6.2.1.3 | KQC40859.1 or KQC41996.1 or KQC43218.1 or KQC44326.1 | -
acetyl-CoA C-acyltransferase (octanoyl-CoA) | 3-oxodecanoyl-CoA + CoA -> acetyl-CoA + octanoyl-CoA | system | 2.3.1.16 | KQC43355.1 | -
fatty-acid--CoA ligase (octanoate) | ATP + CoA + octanoate <-> AMP + diphosphate + octanoyl-CoA | system | 6.2.1.3 | KQC44326.1 | -
acyl-CoA oxidase (octanoyl-CoA) | octanoyl-CoA + oxygen -> hydrogen peroxide + trans-oct-2-enoyl-CoA | system | 1.3.3.6 | KQC44054.1 | -
acetyl-CoA C-acyltransferase (decanoyl-CoA) | 3-oxolauroyl-CoA + CoA -> acetyl-CoA + decanoyl-CoA | system | 2.3.1.16 | KQC43355.1 | -
acyl-CoA oxidase (decanoyl-CoA) | decanoyl-CoA + oxygen -> hydrogen peroxide + trans-dec-2-enoyl-CoA | system | 1.3.3.6 | KQC44054.1 | -
fatty-acid--CoA ligase (decanoate) | ATP + CoA + decanoate <-> AMP + decanoyl-CoA + diphosphate | system | 6.2.1.3 | KQC44326.1 | -
aldehyde dehydrogenase (2-methylbutanol, NAD) | 2-methylbutanal + H+ + NADH -> 2-methylbutanol + NAD | system | 1.1.1.-, 1.1.1.1, 1.1.1.284 | KQC41216.1 or KQC41839.1 or KQC42048.1 or KQC44098.1 or KQC45115.1 or KQC45551.1 | -
aldehyde dehydrogenase (2-phenylethanol, NAD) | H+ + NADH + phenylacetaldehyde -> 2-phenylethanol + NAD | system | 1.1.1.-, 1.1.1.1, 1.1.1.284 | KQC41216.1 or KQC41839.1 or KQC42048.1 or KQC44098.1 or KQC45115.1 or KQC45551.1 | -
aldehyde dehydrogenase (indole-3-acetaldehyde, NAD) | H2O + indol-3-ylacetaldehyde + NAD -> 2 H+ + indole-3-acetate + NADH | system | 1.2.1.5 | KQC40567.1 or KQC40810.1 or KQC41919.1 or KQC41920.1 or KQC44387.1 | -
aldehyde dehydrogenase (isoamyl alcohol, NAD) | 3-methylbutanal + H+ + NADH -> isoamylol + NAD | system | 1.1.1.-, 1.1.1.1, 1.1.1.284 | KQC41216.1 or KQC41839.1 or KQC42048.1 or KQC44098.1 or KQC45115.1 or KQC45551.1 | -
aldehyde dehydrogenase (isobutyl alcohol, NAD) | H+ + isobutyraldehyde + NADH -> isobutanol + NAD | system | 1.1.1.-, 1.1.1.1, 1.1.1.284 | KQC41216.1 or KQC41839.1 or KQC42048.1 or KQC44098.1 or KQC45115.1 or KQC45551.1 | -
aldehyde dehydrogenase (tryptophol, NAD) | H+ + indol-3-ylacetaldehyde + NADH -> NAD + tryptophol | system | 1.1.1.-, 1.1.1.1, 1.1.1.284 | KQC41216.1 or KQC41839.1 or KQC42048.1 or KQC44098.1 or KQC45115.1 or KQC45551.1 | -
Aminobutyraldehyde dehydrogenase | 4-aminobutanal + H2O + NAD -> gamma-aminobutyrate + 2 H+ + NADH | system | 1.2.1.5 | KQC40567.1 or KQC40810.1 or KQC41919.1 or KQC41920.1 or KQC44387.1 | -
formaldehyde dehydrogenase | formaldehyde + glutathione + NAD -> H+ + NADH + S-formylglutathione | system | 1.1.1.-, 1.1.1.1, 1.1.1.284 | KQC45115.1 | -
N-formyltyrosine oxidase | H+ + 2 N-formyl-L-tyrosine + NADPH -> N,N'-diformyldityrosine + NADP(+) | system | 1.14.14.- | KQC44599.1 and KQC44598.1 | -
aldehyde dehydrogenase (acetaldehyde, NADP) | acetaldehyde + H2O + NADP(+) -> acetate + 2 H+ + NADPH | system | 1.2.1.4, 1.2.1.5 | KQC40567.1 or KQC40810.1 or KQC41919.1 or KQC41920.1 or KQC44387.1 | -
aldehyde dehydrogenase (indole-3-acetaldehyde, NADP) | H2O + indol-3-ylacetaldehyde + NADP(+) -> 2 H+ + indole-3-acetate + NADPH | system | 1.2.1.4, 1.2.1.5 | KQC40567.1 or KQC40810.1 or KQC41919.1 or KQC41920.1 or KQC44387.1 | -
phytoceramidase | cerotic acid + phytosphingosine -> ceramide-2 (C26) | system | 1.14.14.- | KQC44599.1 | -
fatty-acid--CoA ligase (hexadecenoate), ER membrane | ATP + CoA + palmitoleate <-> AMP + diphosphate + palmitoleoyl-CoA(4-) | system | 6.2.1.3 | KQC40859.1 or KQC41996.1 or KQC43218.1 or KQC44326.1 | -
acyl-CoA oxidase (palmitoleoyl-CoA) | oxygen + palmitoleoyl-CoA(4-) -> hydrogen peroxide + trans-2,cis-9-hexadecadienoyl-CoA | system | 1.3.3.6 | KQC44054.1 | -
fatty-acid--CoA ligase (octadecanoate), ER membrane | ATP + CoA + stearate <-> AMP + diphosphate + stearoyl-CoA | system | 6.2.1.3 | KQC40859.1 or KQC41996.1 or KQC43218.1 or KQC44326.1 | -
acyl-CoA oxidase (octadecanoyl-CoA) | oxygen + stearoyl-CoA -> hydrogen peroxide + trans-octadec-2-enoyl-CoA | system | 1.3.3.6 | KQC44054.1 | -
fatty-acid--CoA ligase (octadecenoate), ER membrane | ATP + CoA + oleate <-> AMP + diphosphate + oleoyl-CoA | system | 6.2.1.3 | KQC40859.1 or KQC41996.1 or KQC43218.1 or KQC44326.1 | -
acyl-CoA oxidase (oleoyl-CoA) | oleoyl-CoA + oxygen -> hydrogen peroxide + trans-2,cis-9-octadecadienoyl-CoA | system | 1.3.3.6 | KQC44054.1 | -
fatty-acid--CoA ligase (arachidate), cell envelope | ATP + CoA + arachidate <-> AMP + diphosphate + icosanoyl-CoA | system | 6.2.1.3 | KQC40859.1 or KQC41996.1 or KQC43218.1 | -
acyl-CoA oxidase (icosanoyl-CoA) | oxygen + icosanoyl-CoA -> hydrogen peroxide + trans-icos-2-enoyl-CoA | system | 1.3.3.6 | KQC44054.1 | -
fatty-acid--CoA ligase (behenate), cell envelope | ATP + CoA + behenate <-> AMP + diphosphate + docosanoyl-CoA | system | 6.2.1.3 | KQC40859.1 or KQC41996.1 or KQC43218.1 or KQC45457.1 | -
acyl-CoA oxidase (docosanoyl-CoA) | oxygen + docosanoyl-CoA -> hydrogen peroxide + trans-docos-2-enoyl-CoA | system | 1.3.3.6 | KQC44054.1 | -
fatty-acid--CoA ligase (cerotic acid), cell envelope | ATP + cerotic acid + CoA <-> AMP + diphosphate + hexacosanoyl-CoA | system | 6.2.1.3 | KQC40859.1 or KQC41996.1 or KQC43218.1 or KQC45457.1 | -
acyl-CoA oxidase (hexacosanoyl-CoA) | hexacosanoyl-CoA + oxygen -> hydrogen peroxide + trans-hexacos-2-enoyl-CoA | system | 1.3.3.6 | KQC44054.1 | -
acetyl-CoA C-acyltransferase (butanoyl-CoA) | CoA + 3-oxohexanoyl-CoA -> acetyl-CoA + butanoyl-CoA | system | 2.3.1.16 | KQC43355.1 | -
acyl-CoA oxidase (butanoyl-CoA) | oxygen + butanoyl-CoA -> hydrogen peroxide + but-2-enoyl-CoA | system | 1.3.3.6 | KQC44054.1 | -
acetyl-CoA C-acyltransferase (hexanoyl-CoA) | CoA + 3-oxooctanoyl-CoA -> acetyl-CoA + hexanoyl-CoA | system | 2.3.1.16 | KQC43355.1 | -
acyl-CoA oxidase (hexanoyl-CoA) | oxygen + hexanoyl-CoA -> hydrogen peroxide + trans-hex-2-enoyl-CoA | system | 1.3.3.6 | KQC44054.1 | -
acetyl-CoA C-acyltransferase (stearoyl-CoA) | CoA + 3-oxoicosanoyl-CoA -> acetyl-CoA + stearoyl-CoA | system | 2.3.1.16 | KQC43355.1 | -
acetyl-CoA C-acyltransferase (icosanoyl-CoA) | CoA + 3-oxodocosanoyl-CoA -> acetyl-CoA + icosanoyl-CoA | system | 2.3.1.16 | KQC43355.1 | -
acetyl-CoA C-acyltransferase (docosanoyl-CoA) | CoA + 3-oxotetracosanoyl-CoA -> acetyl-CoA + docosanoyl-CoA | system | 2.3.1.16 | KQC43355.1 | -
acetyl-CoA C-acyltransferase (cis-tetradec-7-enoyl-CoA) | CoA + 3-oxo-cis-hexadec-9-enoyl-CoA -> acetyl-CoA + cis-tetradec-7-enoyl-CoA | system | 2.3.1.16 | KQC43355.1 | -
acyl-CoA oxidase (cis-tetradec-7-enoyl-CoA) | oxygen + cis-tetradec-7-enoyl-CoA -> hydrogen peroxide + trans-2,cis-7-tetradecadienoyl-CoA | system | 1.3.3.6 | KQC44054.1 | -
acetyl-CoA C-acyltransferase (cis-dodec-5-enoyl-CoA) | CoA + 3-oxo-cis-tetradec-7-enoyl-CoA -> acetyl-CoA + cis-dodec-5-enoyl-CoA | system | 2.3.1.16 | KQC43355.1 | -
acyl-CoA oxidase (cis-dodec-5-enoyl-CoA) | oxygen + cis-dodec-5-enoyl-CoA -> hydrogen peroxide + trans-2,cis-5-dodecadienoyl-CoA | system | 1.3.3.6 | KQC44054.1 | -
delta3,delta2-enoyl-CoA isomerase (trans-2,cis-5-dodecadienoyl-CoA) | trans-2,cis-5-dodecadienoyl-CoA -> trans-3,cis-5-dodecadienoyl-CoA | system | 5.3.3.8 | KQC40980.1 or KQC42371.1 | -
acetyl-CoA C-acyltransferase (cis-dec-3-enoyl-CoA) | CoA + 3-oxo-cis-dodec-5-enoyl-CoA -> acetyl-CoA + cis-dec-3-enoyl-CoA | system | 2.3.1.16 | KQC43355.1 | -
delta3,delta2-enoyl-CoA isomerase (cis-dec-3-enoyl-CoA) | cis-dec-3-enoyl-CoA -> trans-dec-2-enoyl-CoA | system | 5.3.3.8 | KQC40980.1 or KQC42371.1 | -
acetyl-CoA C-acyltransferase (cis-hexadec-7-enoyl-CoA) | CoA + 3-oxo-cis-octadec-9-enoyl-CoA -> acetyl-CoA + cis-hexadec-7-enoyl-CoA | system | 2.3.1.16 | KQC43355.1 | -
acyl-CoA oxidase (cis-hexadec-7-enoyl-CoA) | oxygen + cis-hexadec-7-enoyl-CoA -> hydrogen peroxide + trans-2,cis-7-hexadecadienoyl-CoA | system | 1.3.3.6 | KQC44054.1 | -
acetyl-CoA C-acyltransferase (cis-tetradec-5-enoyl-CoA) | CoA + 3-oxo-cis-hexadec-7-enoyl-CoA -> acetyl-CoA + cis-tetradec-5-enoyl-CoA | system | 2.3.1.16 | KQC43355.1 | -
acyl-CoA oxidase (cis-tetradec-5-enoyl-CoA) | oxygen + cis-tetradec-5-enoyl-CoA -> hydrogen peroxide + trans-2,cis-5-tetradecadienoyl-CoA | system | 1.3.3.6 | KQC44054.1 | -
delta3,delta2-enoyl-CoA isomerase (trans-2,cis-5-tetradecadienoyl-CoA) | trans-2,cis-5-tetradecadienoyl-CoA -> trans-3,cis-5-tetradecadienoyl-CoA | system | 5.3.3.8 | KQC40980.1 or KQC42371.1 | -
acetyl-CoA C-acyltransferase (cis-dodec-3-enoyl-CoA) | CoA + 3-oxo-cis-tetradec-5-enoyl-CoA -> acetyl-CoA + cis-dodec-3-enoyl-CoA | system | 2.3.1.16 | KQC43355.1 | -
delta3,delta2-enoyl-CoA isomerase (cis-dodec-3-enoyl-CoA) | cis-dodec-3-enoyl-CoA -> trans-dodec-2-enoyl-CoA | system | 5.3.3.8 | KQC40980.1 or KQC42371.1 | -
delta3,delta2-enoyl-CoA isomerase (trans-dodec-3-enoyl-CoA) | trans-dodec-3-enoyl-CoA -> trans-dodec-2-enoyl-CoA | system | 5.3.3.8 | KQC40980.1 or KQC42371.1 | -
delta3,delta2-enoyl-CoA isomerase (trans-tetradec-3-enoyl-CoA) | trans-tetradec-3-enoyl-CoA -> trans-tetradec-2-enoyl-CoA | system | 5.3.3.8 | KQC40980.1 or KQC42371.1 | -
alcohol dehydrogenase (ethanol to acetaldehyde) | ethanol + NAD -> acetaldehyde + H+ + NADH | system | 1.1.1.1 | KQC41216.1 or KQC41839.1 or KQC42048.1 or KQC45551.1 | -
mitochondrial alcohol dehydrogenase | acetaldehyde + H+ + NADH -> ethanol + NAD | system | 1.1.1.1 | KQC41216.1 or KQC41839.1 or KQC42048.1 or KQC44098.1 or KQC45551.1 | -
aldehyde dehydrogenase (acetylaldehyde, NAD) | acetaldehyde + H2O + NAD -> acetate + 2 H+ + NADH | system | 1.2.1.5 | KQC40567.1 or KQC40810.1 or KQC41919.1 or KQC41920.1 or KQC44387.1 | -